A KEGG organism pathway
Organism: Tardiphaga sp. vice278 (Prokaryotes > Bacteria > Alphaproteobacteria > Tardiphaga)
Projected from a reference pathway through KEGG orthologs, so not all of it need apply to this organism.
Only part of this genome's gene assignments is listed here.

Reaction sequence 1 (genes listed for only part of it)
1) beta-D-Glucose 6-phosphate <=> D-Glucono-1,5-lactone 6-phosphate. Reaction R02736 or R10907.
2) D-Glucono-1,5-lactone 6-phosphate <=> 6-Phospho-D-gluconate. Reaction R02035.
3) 6-Phospho-D-gluconate <=> D-Ribulose 5-phosphate. 6-Phospho-D-gluconate + NADP+ <=> D-Ribulose 5-phosphate + CO2 + NADPH + H+ (R01528, EC 1.1.1.44). Catalysed by 6-phosphogluconate dehydrogenase: gnd (FNL53_09795). Alternatively: 6-Phospho-D-gluconate + NAD+ <=> D-Ribulose 5-phosphate + CO2 + NADH + H+ (R10221, EC 1.1.1.343). Catalysed by 6-phosphogluconate dehydrogenase: gnd.

Further reactions
  Acetyl-CoA <=> Malonyl-CoA. ATP + Acetyl-CoA + HCO3- <=> ADP + Orthophosphate + Malonyl-CoA (R00742, EC 6.4.1.2). Catalysed by acetyl-CoA carboxylase, biotin carboxylase subunit: accC (FNL53_14940).
  (R)-Methylmalonyl-CoA <=> Succinyl-CoA (R00833, EC 5.4.99.2). Catalysed by methylmalonyl-CoA mutase: scpA (FNL53_11735).
  Fumarate <=> (S)-Malate. (S)-Malate <=> Fumarate + H2O (R01082, EC 4.2.1.2). Catalysed by fumarate hydratase, class II: fumC (FNL53_10625).
  Pyruvate <=> Phosphoenolpyruvate. ATP + Pyruvate + Orthophosphate <=> AMP + Phosphoenolpyruvate + Diphosphate (R00206, EC 2.7.9.1). Catalysed by pyruvate, orthophosphate dikinase: FNL53_24140.
  Succinate <=> Succinyl-CoA. ATP + Succinate + CoA <=> ADP + Orthophosphate + Succinyl-CoA (R00405, EC 6.2.1.5). Catalysed by succinyl-CoA synthetase alpha subunit: sucD (FNL53_02430); succinyl-CoA synthetase beta subunit: sucC (FNL53_02435).
  2-Oxoglutarate <=> L-Glutamate. L-Glutamate + NADP+ + H2O <=> 2-Oxoglutarate + Ammonia + NADPH + H+ (R00248, EC 1.4.1.13). Catalysed by glutamate synthase (NADPH) large chain: gltB (FNL53_05030).
  3-Phospho-D-glyceroyl phosphate <=> D-Glyceraldehyde 3-phosphate. D-Glyceraldehyde 3-phosphate + Orthophosphate + NAD+ <=> 3-Phospho-D-glyceroyl phosphate + NADH + H+ (R01061, EC 1.2.1.12). Catalysed by glyceraldehyde 3-phosphate dehydrogenase (phosphorylating): gap (FNL53_22655).
  Glutaryl-CoA <=> Crotonoyl-CoA. Glutaryl-CoA + Electron-transferring flavoprotein <=> Crotonoyl-CoA + Reduced electron-transferring flavoprotein + CO2 (R02488, EC 1.3.8.6). Catalysed by glutaryl-CoA dehydrogenase: FNL53_06345.
  3-Oxoadipyl-CoA <=> Succinyl-CoA. Succinyl-CoA + Acetyl-CoA <=> CoA + 3-Oxoadipyl-CoA (R00829, EC 2.3.1.174). Catalysed by 3-oxoadipyl-CoA thiolase: pcaF (FNL53_25915).
  10-Formyltetrahydrofolate <=> 5,10-Methenyltetrahydrofolate. 5,10-Methenyltetrahydrofolate + H2O <=> 10-Formyltetrahydrofolate + H+ (R01655, EC 3.5.4.9). Catalysed by methylenetetrahydrofolate dehydrogenase (NADP+) / methenyltetrahydrofolate cyclohydrolase: folD (FNL53_02950).
  5,10-Methenyltetrahydrofolate <=> 5,10-Methylenetetrahydrofolate. 5,10-Methylenetetrahydrofolate + NADP+ <=> 5,10-Methenyltetrahydrofolate + NADPH (R01220, EC 1.5.1.5). Catalysed by methylenetetrahydrofolate dehydrogenase (NADP+) / methenyltetrahydrofolate cyclohydrolase: folD.
  2-Oxo-2,3-dihydrofuran-5-acetate <=> 3-Oxoadipate. 2-Oxo-2,3-dihydrofuran-5-acetate + H2O <=> 3-Oxoadipate (R02991, EC 3.1.1.24). Catalysed by 3-oxoadipate enol-lactonase: pcaD (FNL53_18880).
  3-(Methylthio)propanoate <=> 3-(Methylthio)propanoyl-CoA. ATP + 3-(Methylthio)propanoate + CoA <=> AMP + Diphosphate + 3-(Methylthio)propanoyl-CoA (R10820, EC 6.2.1.44). Catalysed by 3-(methylthio)propionyl---CoA ligase: FNL53_24220.
  Nitrite <=> Nitrate. Nitrite + Acceptor + H2O <=> Nitrate + Reduced acceptor (R00798, EC 1.7.99.-). Catalysed by nitrate reductase (cytochrome): napA (FNL53_22390).
  Thiosulfate <=> Sulfate. Thiosulfate + 5 H2O + 8 Ferricytochrome c <=> 2 Sulfate + 8 Ferrocytochrome c + 10 H+ (R10151). Catalysed by sulfane dehydrogenase subunit SoxC: soxC (FNL53_15405); sulfur-oxidizing protein SoxY: soxY (FNL53_15390); sulfur-oxidizing protein SoxZ: soxZ (FNL53_15395).
  Pyruvate <=> Phosphoenolpyruvate. ATP + Pyruvate <=> ADP + Phosphoenolpyruvate (R00200, EC 2.7.1.40). Catalysed by pyruvate kinase: pyk (FNL53_08860).
  L-Glutamate <=> L-Glutamine. 2 L-Glutamate + NADP+ <=> L-Glutamine + 2-Oxoglutarate + NADPH + H+ (R00114, EC 1.4.1.13). Catalysed by glutamate synthase (NADPH) large chain: gltB.
  2-Oxoglutarate <=> Succinyl-CoA. 2-Oxoglutarate + CoA + NAD+ <=> Succinyl-CoA + CO2 + NADH + H+ (R08549, EC 1.2.1.105). Catalysed by 2-oxoglutarate dehydrogenase E2 component (dihydrolipoamide succinyltransferase): odhB (FNL53_02395).
  5-Aminolevulinate <=> Porphobilinogen. 2 5-Aminolevulinate <=> Porphobilinogen + 2 H2O (R00036, EC 4.2.1.24). Catalysed by porphobilinogen synthase: hemB (FNL53_16880).
  3-Phospho-D-glycerate <=> 3-Phosphonooxypyruvate. 3-Phospho-D-glycerate + NAD+ <=> 3-Phosphonooxypyruvate + NADH + H+ (R01513, EC 1.1.1.95). Catalysed by D-3-phosphoglycerate dehydrogenase / 2-oxoglutarate reductase: FNL53_21595.
  L-Serine <=> O-Acetyl-L-serine. L-Serine + Acetyl-CoA <=> O-Acetyl-L-serine + CoA (R00586, EC 2.3.1.30). Catalysed by serine O-acetyltransferase: cysE (FNL53_18575).
  Hydrogen sulfide + O-Acetyl-L-serine <=> Acetate + L-Cysteine. O-Acetyl-L-serine + Hydrogen sulfide <=> L-Cysteine + Acetate (R00897, EC 2.5.1.47). Catalysed by cysteine synthase: cysK (FNL53_16540).
  4-Maleylacetoacetate <=> 4-Fumarylacetoacetate (R03181, EC 5.2.1.2). Catalysed by maleylacetoacetate isomerase: maiA (FNL53_02925), maiA (FNL53_15485).
  Pimeloyl-CoA <=> 6-Carboxyhex-2-enoyl-CoA. Pimeloyl-CoA + NAD+ <=> 6-Carboxyhex-2-enoyl-CoA + NADH + H+ (R05311, EC 1.3.1.62). Catalysed by pimeloyl-CoA dehydrogenase large subunit: pimC (FNL53_23205); pimeloyl-CoA dehydrogenase small subunit: pimD (FNL53_23200).
  Xanthine <=> Urate. Xanthine + NAD+ + H2O <=> Urate + NADH + H+ (R02103, EC 1.17.1.4). Catalysed by xanthine dehydrogenase YagR molybdenum-binding subunit: FNL53_01205; xanthine dehydrogenase YagT iron-sulfur-binding subunit: paoA (FNL53_01215).
  (S)-Allantoin <=> Allantoate. (S)-Allantoin + H2O <=> Allantoate (R02425, EC 3.5.2.5). Catalysed by allantoinase: puuE (FNL53_19480).
  Urea <=> HCO3- + Ammonia. Urea + 2 H2O <=> HCO3- + 2 Ammonia (R13420, EC 3.5.1.5). Catalysed by urease subunit alpha: ureC (FNL53_22960); urease subunit gamma: FNL53_22975.
  Acrylamide <=> Acrylonitrile. Acrylamide <=> Acrylonitrile + H2O (R05379, EC 4.2.1.84). Catalysed by nitrile hydratase subunit alpha: nthA (FNL53_01450), nthA (FNL53_20170); nitrile hydratase subunit beta: nthB (FNL53_01445), nthB (FNL53_20165).
  O-Phospho-L-serine <=> L-Serine. O-Phospho-L-serine + H2O <=> L-Serine + Orthophosphate (R00582, EC 3.1.3.3). Catalysed by phosphoserine phosphatase: serB (FNL53_21030).
  D-Glucono-1,5-lactone <=> D-Gluconic acid. D-Glucono-1,5-lactone + H2O <=> D-Gluconic acid (R01519, EC 3.1.1.17). Catalysed by gluconolactonase: FNL53_18985.
  epsilon-Caprolactone <=> 6-Hydroxyhexanoic acid. epsilon-Caprolactone + H2O <=> 6-Hydroxyhexanoic acid (R03751, EC 3.1.1.17). Catalysed by gluconolactonase: FNL53_18985.
  N-Succinyl-LL-2,6-diaminoheptanedioate <=> LL-2,6-Diaminoheptanedioate. N-Succinyl-LL-2,6-diaminoheptanedioate + H2O <=> Succinate + LL-2,6-Diaminoheptanedioate (R02734, EC 3.5.1.18). Catalysed by succinyl-diaminopimelate desuccinylase: dapE (FNL53_25050).
  2,3,4,5-Tetrahydrodipicolinate <=> (2S,4S)-4-Hydroxy-2,3,4,5-tetrahydrodipicolinate. 2,3,4,5-Tetrahydrodipicolinate + NAD+ + H2O <=> (2S,4S)-4-Hydroxy-2,3,4,5-tetrahydrodipicolinate + NADH + H+ (R04198, EC 1.17.1.8). Catalysed by 4-hydroxy-tetrahydrodipicolinate reductase: FNL53_02180.
  2,3,4,5-Tetrahydrodipicolinate <=> (2S,4S)-4-Hydroxy-2,3,4,5-tetrahydrodipicolinate. 2,3,4,5-Tetrahydrodipicolinate + NADP+ + H2O <=> (2S,4S)-4-Hydroxy-2,3,4,5-tetrahydrodipicolinate + NADPH + H+ (R04199, EC 1.17.1.8). Catalysed by 4-hydroxy-tetrahydrodipicolinate reductase: FNL53_02180.
  2,3,4,5-Tetrahydrodipicolinate <=> N-Succinyl-2-L-amino-6-oxoheptanedioate. Succinyl-CoA + 2,3,4,5-Tetrahydrodipicolinate + H2O <=> CoA + N-Succinyl-2-L-amino-6-oxoheptanedioate (R04365, EC 2.3.1.117). Catalysed by 2,3,4,5-tetrahydropyridine-2,6-dicarboxylate N-succinyltransferase: dapD (FNL53_25045).
  Phenylacetonitrile <=> 2-Phenylacetamide. Phenylacetonitrile + H2O <=> 2-Phenylacetamide (R07854, EC 4.2.1.84). Catalysed by nitrile hydratase subunit alpha: nthA; nitrile hydratase subunit beta: nthB.
  Bromoxynil <=> 3,5-Dibromo-4-hydroxybenzamide. Bromoxynil + H2O <=> 3,5-Dibromo-4-hydroxybenzamide (R07780, EC 4.2.1.84). Catalysed by nitrile hydratase subunit alpha: nthA; nitrile hydratase subunit beta: nthB.
  Benzonitrile <=> Benzamide. Benzonitrile + H2O <=> Benzamide (R05596, EC 4.2.1.84). Catalysed by nitrile hydratase subunit alpha: nthA; nitrile hydratase subunit beta: nthB.

Name of this pathway: Microbial metabolism in diverse environments - Tardiphaga sp. vice278
KEGG pathway tarc01120
Class: Pathway map
